Peptidoglycan biosynthesis in Lactobacillus sp. HMSC08B12
Subsystem of Lactobacillus sp. HMSC08B12 (Tjmoutinho/Lactobacillus), a genome-scale metabolic model of Lactobacillus sp. HMSC08B12. It holds 7 reactions and 5 genes.
The model file names no subsystems; reactions are grouped by the subsystem or pathway that their identifiers have in BiGG, VMH, KEGG or MetaCyc, so a group may be only a fragment of its pathway.

- ATP + L-Lysine + UDP-N-acetylmuramoyl-L-alanyl-D-glutamate <=> ADP + Phosphate + H+ + UDP-N-acetylmuramoyl-L-alanyl-D-glutamyl-L-lysine in the cytosol. UDP-N-acetylmuramoyl-L-alanyl-D-glutamate:L-lysine gamma-ligase (ADP-forming) (EC 6.3.2.7), encoded by 1581136_._3_._peg_._861.
- H2O + Bactoprenyl diphosphate => Phosphate + 2 H+ + Undecaprenylphosphate in the cytosol. Undecaprenyl-diphosphate phosphohydrolase (EC 3.6.1.27), encoded by 1581136_._3_._peg_._537.
- Undecaprenylphosphate + UDPMurAc(oyl-L-Ala-D-gamma-Glu-L-Lys-D-Ala-D-Ala) <=> UMP + MurAc(oyl-L-Ala-D-gamma-Glu-L-Lys-D-Ala-D-Ala)-diphospho- undecaprenol in the cytosol. UDPMurAc(oyl-L-Ala-D-gamma-Glu-L-Lys-D-Ala-D-Ala):undecaprenyl-phosphate phospho-N-acetylmuramoyl-pentapeptide-transferase (EC 2.7.8.13), encoded by 1581136_._3_._peg_._762.
- Undecaprenylphosphate + UDP-N-acetylmuramoyl-L-alanyl-D-glutamyl-6-carboxy-L-lysyl-D-alanyl- D-alanine <=> UMP + Undecaprenyl-diphospho-N-acetylmuramoyl-L-alanyl-D-glutamyl-meso-2-6-diaminopimeloyl-D-alanyl-D-alanine in the cytosol. UDP-N-acetylmuramoyl-L-alanyl-gamma-D-glutamyl-meso-2,6-diaminopimeloyl-D-alanyl-D-alanine:undecaprenyl-phosphate phospho-N-acetylmuramoyl-pentapeptide-transferase (EC 2.7.8.13), encoded by 1581136_._3_._peg_._762.
- UDP-N-acetylglucosamine + Undecaprenyl-diphospho-N-acetylmuramoyl-L-alanyl-D-glutamyl-meso-2-6-diaminopimeloyl-D-alanyl-D-alanine <=> UDP + Undecaprenyl-diphospho-N-acetylmuramoyl--N-acetylglucosamine-L-ala-D-glu-meso-2-6-diaminopimeloyl-D-ala-D-ala in the cytosol. UDP-N-acetyl-D-glucosamine:undecaprenyl-diphospho-N-acetylmuramoyl-L-alanyl-gamma-D-glutamyl-meso-2,6-diaminopimeloyl-D-alanyl-D-alanine 4-beta-N-acetylglucosaminlytransferase (EC 2.4.1.227), encoded by 1581136_._3_._peg_._764.
- UDP-N-acetylglucosamine + MurAc(oyl-L-Ala-D-gamma-Glu-L-Lys-D-Ala-D-Ala)-diphospho- undecaprenol <=> UDP + Undecaprenyl-diphospho-N-acetylmuramoyl-(N-acetylglucosamine)-L-alanyl-gamma-D-glutamyl-L-lysyl-D-alanyl-D-alanine in the cytosol. UDP-N-acetyl-D-glucosamine:N-acetyl-alpha-D-muramyl(oyl-L-Ala-gamma-D-Glu-L-Lys-D-Ala-D-Ala)-diphosphoundecaprenol 4-beta-N-acetylglucosaminlytransferase (EC 2.4.1.227), encoded by 1581136_._3_._peg_._764.
- ATP + NH3 + Undecaprenyl-diphospho-N-acetylmuramoyl-(N-acetylglucosamine)-L-alanyl-gamma-D-glutamyl-L-lysyl-D-alanyl-D-alanine => ADP + Phosphate + H+ + Undecaprenyl-diphospho-N-acetylmuramoyl-(N-acetylglucosamine)-L-alanyl-D-isoglutaminyl-L-lysyl-D-alanyl-D-alanine in the cytosol. Undecaprenyl-diphospho-N-acetylmuramoyl-(N-acetylglucosamine)-L-alanyl-gamma-D-glutamyl-L-lysyl-D-alanyl-D-alanine:ammonia ligase (ADP-forming) (EC 6.3.5.-), encoded by 1581136_._3_._peg_._855.

Genes: 1581136_._3_._peg_._764, 1581136_._3_._peg_._762, 1581136_._3_._peg_._861, 1581136_._3_._peg_._855, 1581136_._3_._peg_._537